One subsystem of Bacteroides_ovatus_MODEL (pavan-kumar-s/community_modelling), a genome-scale metabolic model of Bacteroides ovatus: 7 reactions and 8 genes.
The model file names no subsystems; reactions are grouped by the subsystem or pathway that their identifiers have in BiGG, VMH, KEGG or MetaCyc, so a group may be only a fragment of its pathway.

1. oxaloacetate carboxy-lyase (pyruvate-forming), EC 1.1.1.38, 4.1.1.3, 1.1.1.40, 4.1.1.112
   Oxaloacetate + H+ => CO2 + Pyruvate  (cytosol)
   Genes: Bacteroides_ovatus.CDS.2071 and Bacteroides_ovatus.CDS.3622

2. (R)-Lactate:NAD+ oxidoreductase, EC 1.1.1.28
   NAD + D-Lactate <=> NADH + Pyruvate + H+  (cytosol)
   Genes: Bacteroides_ovatus.CDS.3741

3. ATP:pyruvate,phosphate phosphotransferase, EC 2.7.9.1
   ATP + Phosphate + Pyruvate => PPi + AMP + Phosphoenolpyruvate + 2 H+  (cytosol)
   Genes: Bacteroides_ovatus.CDS.2697

4. Acetyl-CoA:formate C-acetyltransferase, EC 2.3.1.54
   CoA + Pyruvate => Acetyl-CoA + Formate  (cytosol)
   Genes: Bacteroides_ovatus.CDS.1723

5. (S)-Malate:NADP+ oxidoreductase(oxaloacetate-decarboxylating), EC 1.1.1.40
   NADP + L-Malate => NADPH + CO2 + Pyruvate  (cytosol)
   Genes: Bacteroides_ovatus.CDS.4280

6. (R)-S-Lactoylglutathione methylglyoxal-lyase (isomerizing), EC 4.4.1.5
   (R)-S-Lactoylglutathione <=> GSH + 2-Oxopropanal  (cytosol)
   Genes: Bacteroides_ovatus.CDS.3736

7. (R)-Lactaldehyde:NAD+ oxidoreductase, EC 1.1.1.21, 1.1.1.78, 1.1.1.79
   NAD + D-Lactaldehyde <=> NADH + H+ + 2-Oxopropanal  (cytosol)
   Genes: Bacteroides_ovatus.CDS.498 or Bacteroides_ovatus.CDS.498

Genes: Bacteroides_ovatus.CDS.2071, Bacteroides_ovatus.CDS.3622, Bacteroides_ovatus.CDS.3741, Bacteroides_ovatus.CDS.2697, Bacteroides_ovatus.CDS.4280, Bacteroides_ovatus.CDS.1723, Bacteroides_ovatus.CDS.3736, Bacteroides_ovatus.CDS.498

Subsystem: Pyruvate metabolism